One subsystem of The Consensus Genome-Scale Metabolic Model of Yeast (hongzhonglu/digital_cell_course), a genome-scale metabolic model of Saccharomyces cerevisiae S288C: 133 reactions and 17 genes (part 2 of 2).

71. CL synthase (1-16:0, 2-16:1, 3-16:1, 4-16:1), mitochondrial membrane, EC 2.7.8.41
   CDP-diacylglycerol (1-16:0, 2-16:1) + phosphatidylglycerol (1-16:1, 2-16:1) -> 2 H+ + CMP + cardiolipin (1-16:0, 2-16:1, 3-16:1, 4-16:1)  (mitochondrial membrane)
   Genes: CRD1 [YDL142C]
   Evidence: PMID 22345606
   Note: model.S(1588,1241) curated (PR #222)

72. CL synthase (1-16:0, 2-16:1, 3-18:0, 4-16:1), mitochondrial membrane, EC 2.7.8.41
   CDP-diacylglycerol (1-16:0, 2-16:1) + phosphatidylglycerol (1-18:0, 2-16:1) -> 2 H+ + CMP + cardiolipin (1-16:0, 2-16:1, 3-18:0, 4-16:1)  (mitochondrial membrane)
   Genes: CRD1 [YDL142C]
   Evidence: PMID 22345606
   Note: model.S(1588,1242) curated (PR #222)

73. CL synthase (1-16:0, 2-16:1, 3-18:1, 4-16:1), mitochondrial membrane, EC 2.7.8.41
   CDP-diacylglycerol (1-16:0, 2-16:1) + phosphatidylglycerol (1-18:1, 2-16:1) -> 2 H+ + CMP + cardiolipin (1-16:0, 2-16:1, 3-18:1, 4-16:1)  (mitochondrial membrane)
   Genes: CRD1 [YDL142C]
   Evidence: PMID 22345606
   Note: model.S(1588,1243) curated (PR #222)

74. CL synthase (1-16:0, 2-16:1, 3-16:0, 4-18:1), mitochondrial membrane, EC 2.7.8.41
   CDP-diacylglycerol (1-16:0, 2-16:1) + phosphatidylglycerol (1-16:0, 2-18:1) -> 2 H+ + CMP + cardiolipin (1-16:0, 2-16:1, 3-16:0, 4-18:1)  (mitochondrial membrane)
   Genes: CRD1 [YDL142C]
   Evidence: PMID 22345606
   Note: model.S(1588,1244) curated (PR #222)

75. CL synthase (1-16:0, 2-16:1, 3-16:1, 4-18:1), mitochondrial membrane, EC 2.7.8.41
   CDP-diacylglycerol (1-16:0, 2-16:1) + phosphatidylglycerol (1-16:1, 2-18:1) -> 2 H+ + CMP + cardiolipin (1-16:0, 2-16:1, 3-16:1, 4-18:1)  (mitochondrial membrane)
   Genes: CRD1 [YDL142C]
   Evidence: PMID 22345606
   Note: model.S(1588,1245) curated (PR #222)

76. CL synthase (1-16:1, 2-16:1, 3-16:0, 4-16:1), mitochondrial membrane, EC 2.7.8.41
   CDP-diacylglycerol (1-16:1, 2-16:1) + phosphatidylglycerol (1-16:0, 2-16:1) -> 2 H+ + CMP + cardiolipin (1-16:1, 2-16:1, 3-16:0, 4-16:1)  (mitochondrial membrane)
   Genes: CRD1 [YDL142C]
   Evidence: PMID 22345606
   Note: model.S(1588,1246) curated (PR #222)

77. CL synthase (1-16:1, 2-16:1, 3-16:1, 4-16:1), mitochondrial membrane, EC 2.7.8.41
   CDP-diacylglycerol (1-16:1, 2-16:1) + phosphatidylglycerol (1-16:1, 2-16:1) -> 2 H+ + CMP + cardiolipin (1-16:1, 2-16:1, 3-16:1, 4-16:1)  (mitochondrial membrane)
   Genes: CRD1 [YDL142C]
   Evidence: PMID 22345606
   Note: model.S(1588,1247) curated (PR #222)

78. CL synthase (1-16:1, 2-16:1, 3-18:0, 4-16:1), mitochondrial membrane, EC 2.7.8.41
   CDP-diacylglycerol (1-16:1, 2-16:1) + phosphatidylglycerol (1-18:0, 2-16:1) -> 2 H+ + CMP + cardiolipin (1-16:1, 2-16:1, 3-18:0, 4-16:1)  (mitochondrial membrane)
   Genes: CRD1 [YDL142C]
   Evidence: PMID 22345606
   Note: model.S(1588,1248) curated (PR #222)

79. CL synthase (1-16:1, 2-16:1, 3-18:1, 4-16:1), mitochondrial membrane, EC 2.7.8.41
   CDP-diacylglycerol (1-16:1, 2-16:1) + phosphatidylglycerol (1-18:1, 2-16:1) -> 2 H+ + CMP + cardiolipin (1-16:1, 2-16:1, 3-18:1, 4-16:1)  (mitochondrial membrane)
   Genes: CRD1 [YDL142C]
   Evidence: PMID 22345606
   Note: model.S(1588,1249) curated (PR #222)

80. CL synthase (1-16:1, 2-16:1, 3-16:0, 4-18:1), mitochondrial membrane, EC 2.7.8.41
   CDP-diacylglycerol (1-16:1, 2-16:1) + phosphatidylglycerol (1-16:0, 2-18:1) -> 2 H+ + CMP + cardiolipin (1-16:1, 2-16:1, 3-16:0, 4-18:1)  (mitochondrial membrane)
   Genes: CRD1 [YDL142C]
   Evidence: PMID 22345606
   Note: model.S(1588,1250) curated (PR #222)

81. CL synthase (1-16:1, 2-16:1, 3-16:1, 4-18:1), mitochondrial membrane, EC 2.7.8.41
   CDP-diacylglycerol (1-16:1, 2-16:1) + phosphatidylglycerol (1-16:1, 2-18:1) -> 2 H+ + CMP + cardiolipin (1-16:1, 2-16:1, 3-16:1, 4-18:1)  (mitochondrial membrane)
   Genes: CRD1 [YDL142C]
   Evidence: PMID 22345606
   Note: model.S(1588,1251) curated (PR #222)

82. CL synthase (1-18:0, 2-16:1, 3-16:0, 4-16:1), mitochondrial membrane, EC 2.7.8.41
   CDP-diacylglycerol (1-18:0, 2-16:1) + phosphatidylglycerol (1-16:0, 2-16:1) -> 2 H+ + CMP + cardiolipin (1-18:0, 2-16:1, 3-16:0, 4-16:1)  (mitochondrial membrane)
   Genes: CRD1 [YDL142C]
   Evidence: PMID 22345606
   Note: model.S(1588,1252) curated (PR #222)

83. CL synthase (1-18:0, 2-16:1, 3-16:1, 4-16:1), mitochondrial membrane, EC 2.7.8.41
   CDP-diacylglycerol (1-18:0, 2-16:1) + phosphatidylglycerol (1-16:1, 2-16:1) -> 2 H+ + CMP + cardiolipin (1-18:0, 2-16:1, 3-16:1, 4-16:1)  (mitochondrial membrane)
   Genes: CRD1 [YDL142C]
   Evidence: PMID 22345606
   Note: model.S(1588,1253) curated (PR #222)

84. CL synthase (1-18:0, 2-16:1, 3-18:0, 4-16:1), mitochondrial membrane, EC 2.7.8.41
   CDP-diacylglycerol (1-18:0, 2-16:1) + phosphatidylglycerol (1-18:0, 2-16:1) -> 2 H+ + CMP + cardiolipin (1-18:0, 2-16:1, 3-18:0, 4-16:1)  (mitochondrial membrane)
   Genes: CRD1 [YDL142C]
   Evidence: PMID 22345606
   Note: model.S(1588,1254) curated (PR #222)

85. CL synthase (1-18:0, 2-16:1, 3-18:1, 4-16:1), mitochondrial membrane, EC 2.7.8.41
   CDP-diacylglycerol (1-18:0, 2-16:1) + phosphatidylglycerol (1-18:1, 2-16:1) -> 2 H+ + CMP + cardiolipin (1-18:0, 2-16:1, 3-18:1, 4-16:1)  (mitochondrial membrane)
   Genes: CRD1 [YDL142C]
   Evidence: PMID 22345606
   Note: model.S(1588,1255) curated (PR #222)

86. CL synthase (1-18:0, 2-16:1, 3-16:0, 4-18:1), mitochondrial membrane, EC 2.7.8.41
   CDP-diacylglycerol (1-18:0, 2-16:1) + phosphatidylglycerol (1-16:0, 2-18:1) -> 2 H+ + CMP + cardiolipin (1-18:0, 2-16:1, 3-16:0, 4-18:1)  (mitochondrial membrane)
   Genes: CRD1 [YDL142C]
   Evidence: PMID 22345606
   Note: model.S(1588,1256) curated (PR #222)

87. CL synthase (1-18:0, 2-16:1, 3-16:1, 4-18:1), mitochondrial membrane, EC 2.7.8.41
   CDP-diacylglycerol (1-18:0, 2-16:1) + phosphatidylglycerol (1-16:1, 2-18:1) -> 2 H+ + CMP + cardiolipin (1-18:0, 2-16:1, 3-16:1, 4-18:1)  (mitochondrial membrane)
   Genes: CRD1 [YDL142C]
   Evidence: PMID 22345606
   Note: model.S(1588,1257) curated (PR #222)

88. CL synthase (1-18:1, 2-16:1, 3-16:0, 4-16:1), mitochondrial membrane, EC 2.7.8.41
   CDP-diacylglycerol (1-18:1, 2-16:1) + phosphatidylglycerol (1-16:0, 2-16:1) -> 2 H+ + CMP + cardiolipin (1-18:1, 2-16:1, 3-16:0, 4-16:1)  (mitochondrial membrane)
   Genes: CRD1 [YDL142C]
   Evidence: PMID 22345606
   Note: model.S(1588,1258) curated (PR #222)

89. CL synthase (1-18:1, 2-16:1, 3-16:1, 4-16:1), mitochondrial membrane, EC 2.7.8.41
   CDP-diacylglycerol (1-18:1, 2-16:1) + phosphatidylglycerol (1-16:1, 2-16:1) -> 2 H+ + CMP + cardiolipin (1-18:1, 2-16:1, 3-16:1, 4-16:1)  (mitochondrial membrane)
   Genes: CRD1 [YDL142C]
   Evidence: PMID 22345606
   Note: model.S(1588,1259) curated (PR #222)

90. CL synthase (1-18:1, 2-16:1, 3-18:0, 4-16:1), mitochondrial membrane, EC 2.7.8.41
   CDP-diacylglycerol (1-18:1, 2-16:1) + phosphatidylglycerol (1-18:0, 2-16:1) -> 2 H+ + CMP + cardiolipin (1-18:1, 2-16:1, 3-18:0, 4-16:1)  (mitochondrial membrane)
   Genes: CRD1 [YDL142C]
   Evidence: PMID 22345606
   Note: model.S(1588,1260) curated (PR #222)

91. CL synthase (1-18:1, 2-16:1, 3-18:1, 4-16:1), mitochondrial membrane, EC 2.7.8.41
   CDP-diacylglycerol (1-18:1, 2-16:1) + phosphatidylglycerol (1-18:1, 2-16:1) -> 2 H+ + CMP + cardiolipin (1-18:1, 2-16:1, 3-18:1, 4-16:1)  (mitochondrial membrane)
   Genes: CRD1 [YDL142C]
   Evidence: PMID 22345606
   Note: model.S(1588,1261) curated (PR #222)

92. CL synthase (1-18:1, 2-16:1, 3-16:0, 4-18:1), mitochondrial membrane, EC 2.7.8.41
   CDP-diacylglycerol (1-18:1, 2-16:1) + phosphatidylglycerol (1-16:0, 2-18:1) -> 2 H+ + CMP + cardiolipin (1-18:1, 2-16:1, 3-16:0, 4-18:1)  (mitochondrial membrane)
   Genes: CRD1 [YDL142C]
   Evidence: PMID 22345606
   Note: model.S(1588,1262) curated (PR #222)

93. CL synthase (1-18:1, 2-16:1, 3-16:1, 4-18:1), mitochondrial membrane, EC 2.7.8.41
   CDP-diacylglycerol (1-18:1, 2-16:1) + phosphatidylglycerol (1-16:1, 2-18:1) -> 2 H+ + CMP + cardiolipin (1-18:1, 2-16:1, 3-16:1, 4-18:1)  (mitochondrial membrane)
   Genes: CRD1 [YDL142C]
   Evidence: PMID 22345606
   Note: model.S(1588,1263) curated (PR #222)

94. CL synthase (1-16:0, 2-18:1, 3-16:0, 4-16:1), mitochondrial membrane, EC 2.7.8.41
   CDP-diacylglycerol (1-16:0, 2-18:1) + phosphatidylglycerol (1-16:0, 2-16:1) -> 2 H+ + CMP + cardiolipin (1-16:0, 2-18:1, 3-16:0, 4-16:1)  (mitochondrial membrane)
   Genes: CRD1 [YDL142C]
   Evidence: PMID 22345606
   Note: model.S(1588,1264) curated (PR #222)

95. CL synthase (1-16:0, 2-18:1, 3-16:1, 4-16:1), mitochondrial membrane, EC 2.7.8.41
   CDP-diacylglycerol (1-16:0, 2-18:1) + phosphatidylglycerol (1-16:1, 2-16:1) -> 2 H+ + CMP + cardiolipin (1-16:0, 2-18:1, 3-16:1, 4-16:1)  (mitochondrial membrane)
   Genes: CRD1 [YDL142C]
   Evidence: PMID 22345606
   Note: model.S(1588,1265) curated (PR #222)

96. CL synthase (1-16:0, 2-18:1, 3-18:0, 4-16:1), mitochondrial membrane, EC 2.7.8.41
   CDP-diacylglycerol (1-16:0, 2-18:1) + phosphatidylglycerol (1-18:0, 2-16:1) -> 2 H+ + CMP + cardiolipin (1-16:0, 2-18:1, 3-18:0, 4-16:1)  (mitochondrial membrane)
   Genes: CRD1 [YDL142C]
   Evidence: PMID 22345606
   Note: model.S(1588,1266) curated (PR #222)

97. CL synthase (1-16:0, 2-18:1, 3-18:1, 4-16:1), mitochondrial membrane, EC 2.7.8.41
   CDP-diacylglycerol (1-16:0, 2-18:1) + phosphatidylglycerol (1-18:1, 2-16:1) -> 2 H+ + CMP + cardiolipin (1-16:0, 2-18:1, 3-18:1, 4-16:1)  (mitochondrial membrane)
   Genes: CRD1 [YDL142C]
   Evidence: PMID 22345606
   Note: model.S(1588,1267) curated (PR #222)

98. CL synthase (1-16:0, 2-18:1, 3-16:0, 4-18:1), mitochondrial membrane, EC 2.7.8.41
   CDP-diacylglycerol (1-16:0, 2-18:1) + phosphatidylglycerol (1-16:0, 2-18:1) -> 2 H+ + CMP + cardiolipin (1-16:0, 2-18:1, 3-16:0, 4-18:1)  (mitochondrial membrane)
   Genes: CRD1 [YDL142C]
   Evidence: PMID 22345606
   Note: model.S(1588,1268) curated (PR #222)

99. CL synthase (1-16:0, 2-18:1, 3-16:1, 4-18:1), mitochondrial membrane, EC 2.7.8.41
   CDP-diacylglycerol (1-16:0, 2-18:1) + phosphatidylglycerol (1-16:1, 2-18:1) -> 2 H+ + CMP + cardiolipin (1-16:0, 2-18:1, 3-16:1, 4-18:1)  (mitochondrial membrane)
   Genes: CRD1 [YDL142C]
   Evidence: PMID 22345606
   Note: model.S(1588,1269) curated (PR #222)

100. CL synthase (1-16:1, 2-18:1, 3-16:0, 4-16:1), mitochondrial membrane, EC 2.7.8.41
   CDP-diacylglycerol (1-16:1, 2-18:1) + phosphatidylglycerol (1-16:0, 2-16:1) -> 2 H+ + CMP + cardiolipin (1-16:1, 2-18:1, 3-16:0, 4-16:1)  (mitochondrial membrane)
   Genes: CRD1 [YDL142C]
   Evidence: PMID 22345606
   Note: model.S(1588,1270) curated (PR #222)

101. CL synthase (1-16:1, 2-18:1, 3-16:1, 4-16:1), mitochondrial membrane, EC 2.7.8.41
   CDP-diacylglycerol (1-16:1, 2-18:1) + phosphatidylglycerol (1-16:1, 2-16:1) -> 2 H+ + CMP + cardiolipin (1-16:1, 2-18:1, 3-16:1, 4-16:1)  (mitochondrial membrane)
   Genes: CRD1 [YDL142C]
   Evidence: PMID 22345606
   Note: model.S(1588,1271) curated (PR #222)

102. CL synthase (1-16:1, 2-18:1, 3-18:0, 4-16:1), mitochondrial membrane, EC 2.7.8.41
   CDP-diacylglycerol (1-16:1, 2-18:1) + phosphatidylglycerol (1-18:0, 2-16:1) -> 2 H+ + CMP + cardiolipin (1-16:1, 2-18:1, 3-18:0, 4-16:1)  (mitochondrial membrane)
   Genes: CRD1 [YDL142C]
   Evidence: PMID 22345606
   Note: model.S(1588,1272) curated (PR #222)

103. CL synthase (1-16:1, 2-18:1, 3-18:1, 4-16:1), mitochondrial membrane, EC 2.7.8.41
   CDP-diacylglycerol (1-16:1, 2-18:1) + phosphatidylglycerol (1-18:1, 2-16:1) -> 2 H+ + CMP + cardiolipin (1-16:1, 2-18:1, 3-18:1, 4-16:1)  (mitochondrial membrane)
   Genes: CRD1 [YDL142C]
   Evidence: PMID 22345606
   Note: model.S(1588,1273) curated (PR #222)

104. CL synthase (1-16:1, 2-18:1, 3-16:0, 4-18:1), mitochondrial membrane, EC 2.7.8.41
   CDP-diacylglycerol (1-16:1, 2-18:1) + phosphatidylglycerol (1-16:0, 2-18:1) -> 2 H+ + CMP + cardiolipin (1-16:1, 2-18:1, 3-16:0, 4-18:1)  (mitochondrial membrane)
   Genes: CRD1 [YDL142C]
   Evidence: PMID 22345606
   Note: model.S(1588,1274) curated (PR #222)

105. CL synthase (1-16:1, 2-18:1, 3-16:1, 4-18:1), mitochondrial membrane, EC 2.7.8.41
   CDP-diacylglycerol (1-16:1, 2-18:1) + phosphatidylglycerol (1-16:1, 2-18:1) -> 2 H+ + CMP + cardiolipin (1-16:1, 2-18:1, 3-16:1, 4-18:1)  (mitochondrial membrane)
   Genes: CRD1 [YDL142C]
   Evidence: PMID 22345606
   Note: model.S(1588,1275) curated (PR #222)

106. lysoPC acyltransferase (1-16:0, 2-16:1), mitochondrial membrane
   1-acylglycerophosphocholine (16:0) + palmitoleoyl-CoA(4-) -> phosphatidylcholine (1-16:0, 2-16:1) + coenzyme A  (mitochondrial membrane)

107. lysoPC acyltransferase (1-16:0, 2-18:1), mitochondrial membrane
   1-acylglycerophosphocholine (16:0) + oleoyl-CoA -> phosphatidylcholine (1-16:0, 2-18:1) + coenzyme A  (mitochondrial membrane)

108. lysoPC acyltransferase (1-16:1, 2-16:1), mitochondrial membrane
   1-acylglycerophosphocholine (16:1) + palmitoleoyl-CoA(4-) -> phosphatidylcholine (1-16:1, 2-16:1) + coenzyme A  (mitochondrial membrane)

109. lysoPC acyltransferase (1-16:1, 2-18:1), mitochondrial membrane
   1-acylglycerophosphocholine (16:1) + oleoyl-CoA -> phosphatidylcholine (1-16:1, 2-18:1) + coenzyme A  (mitochondrial membrane)

110. lysoPC acyltransferase (1-18:0, 2-16:1), mitochondrial membrane
   1-acylglycerophosphocholine (18:0) + palmitoleoyl-CoA(4-) -> phosphatidylcholine (1-18:0, 2-16:1) + coenzyme A  (mitochondrial membrane)

111. lysoPC acyltransferase (1-18:0, 2-18:1), mitochondrial membrane
   1-acylglycerophosphocholine (18:0) + oleoyl-CoA -> phosphatidylcholine (1-18:0, 2-18:1) + coenzyme A  (mitochondrial membrane)

112. lysoPC acyltransferase (1-18:1, 2-16:1), mitochondrial membrane
   1-acylglycerophosphocholine (18:1) + palmitoleoyl-CoA(4-) -> phosphatidylcholine (1-18:1, 2-16:1) + coenzyme A  (mitochondrial membrane)

113. lysoPC acyltransferase (1-18:1, 2-18:1), mitochondrial membrane
   1-acylglycerophosphocholine (18:1) + oleoyl-CoA -> phosphatidylcholine (1-18:1, 2-18:1) + coenzyme A  (mitochondrial membrane)

114. PG phospholipase C (1-16:0, 2-16:1), mitochondrial membrane, EC 3.1.4.-
   H2O + phosphatidylglycerol (1-16:0, 2-16:1) -> 2 H+ + glycerol 3-phosphate + diglyceride (1-16:0, 2-16:1)  (mitochondrial membrane)
   Genes: PGC1 [YPL206C]
   Evidence: PMID 22345606
   Note: model.S(1588,1772) curated (PR #222)

115. phosphatidylglycerolphosphate synthase (1-16:0, 2-16:1), mitochondrial membrane, EC 2.7.8.5
   CDP-diacylglycerol (1-16:0, 2-16:1) + glycerol 3-phosphate -> CMP + 3-(3-sn-phosphatidyl)-sn-glycerol 1-phosphate (1-16:0, 2-16:1)  (mitochondrial membrane)
   Genes: PGS1 [YCL004W]
   Evidence: PMID 22345606
   Note: model.S(1588,1228) curated (PR #222)

116. phosphatidylglycerolphosphate synthase (1-16:1, 2-16:1), mitochondrial membrane, EC 2.7.8.5
   CDP-diacylglycerol (1-16:1, 2-16:1) + glycerol 3-phosphate -> CMP + 3-(3-sn-phosphatidyl)-sn-glycerol 1-phosphate (1-16:1, 2-16:1)  (mitochondrial membrane)
   Genes: PGS1 [YCL004W]
   Evidence: PMID 22345606
   Note: model.S(1588,1229) curated (PR #222)

117. phosphatidylglycerolphosphate synthase (1-18:0, 2-16:1), mitochondrial membrane, EC 2.7.8.5
   CDP-diacylglycerol (1-18:0, 2-16:1) + glycerol 3-phosphate -> CMP + 3-(3-sn-phosphatidyl)-sn-glycerol 1-phosphate (1-18:0, 2-16:1)  (mitochondrial membrane)
   Genes: PGS1 [YCL004W]
   Evidence: PMID 22345606
   Note: model.S(1588,1230) curated (PR #222)

118. phosphatidylglycerolphosphate synthase (1-18:1, 2-16:1), mitochondrial membrane, EC 2.7.8.5
   CDP-diacylglycerol (1-18:1, 2-16:1) + glycerol 3-phosphate -> CMP + 3-(3-sn-phosphatidyl)-sn-glycerol 1-phosphate (1-18:1, 2-16:1)  (mitochondrial membrane)
   Genes: PGS1 [YCL004W]
   Evidence: PMID 22345606
   Note: model.S(1588,1231) curated (PR #222)

119. phosphatidylglycerolphosphate synthase (1-16:0, 2-18:1), mitochondrial membrane, EC 2.7.8.5
   CDP-diacylglycerol (1-16:0, 2-18:1) + glycerol 3-phosphate -> CMP + 3-(3-sn-phosphatidyl)-sn-glycerol 1-phosphate (1-16:0, 2-18:1)  (mitochondrial membrane)
   Genes: PGS1 [YCL004W]
   Evidence: PMID 22345606
   Note: model.S(1588,1232) curated (PR #222)

120. phosphatidylglycerolphosphate synthase (1-16:1, 2-18:1), mitochondrial membrane, EC 2.7.8.5
   CDP-diacylglycerol (1-16:1, 2-18:1) + glycerol 3-phosphate -> CMP + 3-(3-sn-phosphatidyl)-sn-glycerol 1-phosphate (1-16:1, 2-18:1)  (mitochondrial membrane)
   Genes: PGS1 [YCL004W]
   Evidence: PMID 22345606
   Note: model.S(1588,1233) curated (PR #222)

121. PG phospholipase C (1-16:1, 2-16:1), mitochondrial membrane, EC 3.1.4.-
   H2O + phosphatidylglycerol (1-16:1, 2-16:1) -> 2 H+ + glycerol 3-phosphate + diglyceride (1-16:1, 2-16:1)  (mitochondrial membrane)
   Genes: PGC1 [YPL206C]
   Evidence: PMID 22345606
   Note: model.S(1588,1773) curated (PR #222)

122. PG phospholipase C (1-18:0, 2-16:1), mitochondrial membrane, EC 3.1.4.-
   H2O + phosphatidylglycerol (1-18:0, 2-16:1) -> 2 H+ + glycerol 3-phosphate + diglyceride (1-18:0, 2-16:1)  (mitochondrial membrane)
   Genes: PGC1 [YPL206C]
   Evidence: PMID 22345606
   Note: model.S(1588,1774) curated (PR #222)

123. PG phospholipase C (1-18:1, 2-16:1), mitochondrial membrane, EC 3.1.4.-
   H2O + phosphatidylglycerol (1-18:1, 2-16:1) -> 2 H+ + glycerol 3-phosphate + diglyceride (1-18:1, 2-16:1)  (mitochondrial membrane)
   Genes: PGC1 [YPL206C]
   Evidence: PMID 22345606
   Note: model.S(1588,1775) curated (PR #222)

124. PG phospholipase C (1-16:0, 2-18:1), mitochondrial membrane, EC 3.1.4.-
   H2O + phosphatidylglycerol (1-16:0, 2-18:1) -> 2 H+ + glycerol 3-phosphate + diglyceride (1-16:0, 2-18:1)  (mitochondrial membrane)
   Genes: PGC1 [YPL206C]
   Evidence: PMID 22345606
   Note: model.S(1588,1776) curated (PR #222)

125. PG phospholipase C (1-16:1, 2-18:1), mitochondrial membrane, EC 3.1.4.-
   H2O + phosphatidylglycerol (1-16:1, 2-18:1) -> 2 H+ + glycerol 3-phosphate + diglyceride (1-16:1, 2-18:1)  (mitochondrial membrane)
   Genes: PGC1 [YPL206C]
   Evidence: PMID 22345606
   Note: model.S(1588,1777) curated (PR #222)

126. PC phospholipase D (1-16:0, 2-16:1), cell envelope, EC 3.1.4.4
   H+ + phosphatidylcholine (1-16:0, 2-16:1) + H2O -> choline + phosphatidate (1-16:0, 2-16:1)  (cell envelope)
   Genes: SPO14 [YKR031C]
   Evidence: PMID 22345606
   Note: model.S(600,1778) curated (PR #222)

127. PC phospholipase D (1-16:1, 2-16:1), cell envelope, EC 3.1.4.4
   H+ + H2O + phosphatidylcholine (1-16:1, 2-16:1) -> choline + phosphatidate (1-16:1, 2-16:1)  (cell envelope)
   Genes: SPO14 [YKR031C]
   Evidence: PMID 22345606
   Note: model.S(600,1779) curated (PR #222)

128. PC phospholipase D (1-18:0, 2-16:1), cell envelope, EC 3.1.4.4
   H+ + H2O + phosphatidylcholine (1-18:0, 2-16:1) -> choline + phosphatidate (1-18:0, 2-16:1)  (cell envelope)
   Genes: SPO14 [YKR031C]
   Evidence: PMID 22345606
   Note: model.S(600,1780) curated (PR #222)

129. PC phospholipase D (1-18:1, 2-16:1), cell envelope, EC 3.1.4.4
   H+ + H2O + phosphatidylcholine (1-18:1, 2-16:1) -> choline + phosphatidate (1-18:1, 2-16:1)  (cell envelope)
   Genes: SPO14 [YKR031C]
   Evidence: PMID 22345606
   Note: model.S(600,1781) curated (PR #222)

130. PC phospholipase D (1-16:0, 2-18:1), cell envelope, EC 3.1.4.4
   H+ + H2O + phosphatidylcholine (1-16:0, 2-18:1) -> choline + phosphatidate (1-16:0, 2-18:1)  (cell envelope)
   Genes: SPO14 [YKR031C]
   Evidence: PMID 22345606
   Note: model.S(600,1782) curated (PR #222)

131. PC phospholipase D (1-16:1, 2-18:1), cell envelope, EC 3.1.4.4
   H+ + H2O + phosphatidylcholine (1-16:1, 2-18:1) -> choline + phosphatidate (1-16:1, 2-18:1)  (cell envelope)
   Genes: SPO14 [YKR031C]
   Evidence: PMID 22345606
   Note: model.S(600,1783) curated (PR #222)

132. PC phospholipase D (1-18:0, 2-18:1), cell envelope, EC 3.1.4.4
   H+ + H2O + phosphatidylcholine (1-18:0, 2-18:1) -> choline + phosphatidate (1-18:0, 2-18:1)  (cell envelope)
   Genes: SPO14 [YKR031C]
   Evidence: PMID 22345606
   Note: model.S(600,1784) curated (PR #222)

133. PC phospholipase D (1-18:1, 2-18:1), cell envelope, EC 3.1.4.4
   H+ + H2O + phosphatidylcholine (1-18:1, 2-18:1) -> choline + phosphatidate (1-18:1, 2-18:1)  (cell envelope)
   Genes: SPO14 [YKR031C]
   Evidence: PMID 22345606
   Note: model.S(600,1785) curated (PR #222)

Subsystem: Glycerophospholipid metabolism